Glucosinolate biosynthesis in Methylobacterium sp. (strain 4-46)
Subsystem of Path2Models BMID000000141807, a genome-scale metabolic model of Methylobacterium sp. (strain 4-46). It holds 3 reactions and 4 genes.
The model assigns no subsystems; reactions are grouped by the KEGG pathway of their KEGG reaction, so a group may be only a fragment of its pathway. Arrows are two-way because the pipeline did not curate directions.

reaction | equation | compartment | EC | gene rule | PMID
MNXR32586_i: L-Valine:2-oxoglutarate aminotransferase | 3-methyl-2-oxobutanoate + L-glutamate <=> L-valine zwitterion + 2-oxoglutarate | intracellular | 2.6.1.42, 2.6.1.6 | M446_0051 or M446_5485 or M446_6017 or MetaCyc_GI2I_6085_MONOMER | -
MNXR31743_i: L-Isoleucine:2-oxoglutarate aminotransferase | 2-oxoglutarate + L-isoleucine zwitterion <=> (S)-3-methyl-2-oxovalerate + L-glutamate | intracellular | 2.6.1.42, 2.6.1.67 | M446_0051 or M446_5485 or M446_6017 or MetaCyc_GI2I_6085_MONOMER | -
MNXR31792_i: L-Leucine:2-oxoglutarate aminotransferase | 4-methyl-2-oxopentanoate + L-glutamate <=> L-leucine zwitterion + 2-oxoglutarate | intracellular | 2.6.1.42, 2.6.1.6, 2.6.1.67 | M446_0051 or M446_5485 or M446_6017 or MetaCyc_GI2I_6085_MONOMER | -